Pathway: Purine metabolism - Enterobacter hormaechei CAV1176
KEGG pathway ehm00230
Organism: Enterobacter hormaechei CAV1176 (Prokaryotes > Bacteria > Enterobacteria > Enterobacter)
Derived from the reference map by orthology, which does not show that the pathway is active here.
Class: Metabolism > Nucleotide metabolism

De novo purine biosynthesis, PRPP + glutamine => IMP (module M00048, complete in this genome):
Step 1: 5-Phospho-alpha-D-ribose 1-diphosphate + L-Glutamine => 5-Phosphoribosylamine. 5-Phosphoribosylamine + Diphosphate + L-Glutamate <=> L-Glutamine + 5-Phospho-alpha-D-ribose 1-diphosphate + H2O (R01072, EC 2.4.2.14). Catalysed by amidophosphoribosyltransferase: AB284_09920.
Step 2: 5-Phosphoribosylamine => 5'-Phosphoribosylglycinamide. ATP + 5-Phosphoribosylamine + Glycine <=> ADP + Orthophosphate + 5'-Phosphoribosylglycinamide (R04144, EC 6.3.4.13). Catalysed by phosphoribosylamine---glycine ligase: AB284_24045.
Step 3: 5'-Phosphoribosylglycinamide => 5'-Phosphoribosyl-N-formylglycinamide. 10-Formyltetrahydrofolate + 5'-Phosphoribosylglycinamide <=> Tetrahydrofolate + 5'-Phosphoribosyl-N-formylglycinamide (R04325, EC 2.1.2.2). Catalysed by phosphoribosylglycinamide formyltransferase 1: purN (AB284_09350). Alternatively: Formate + ATP + 5'-Phosphoribosylglycinamide <=> ADP + Orthophosphate + 5'-Phosphoribosyl-N-formylglycinamide (R06974, EC 6.3.1.21). Catalysed by phosphoribosylglycinamide formyltransferase 2: AB284_12195.
Step 4: 5'-Phosphoribosyl-N-formylglycinamide => 2-(Formamido)-N1-(5'-phosphoribosyl)acetamidine. ATP + 5'-Phosphoribosyl-N-formylglycinamide + L-Glutamine + H2O <=> ADP + Orthophosphate + 2-(Formamido)-N1-(5'-phosphoribosyl)acetamidine + L-Glutamate (R04463, EC 6.3.5.3). Catalysed by phosphoribosylformylglycinamidine synthase: AB284_09030.
Step 5: 2-(Formamido)-N1-(5'-phosphoribosyl)acetamidine => Aminoimidazole ribotide. ATP + 2-(Formamido)-N1-(5'-phosphoribosyl)acetamidine <=> ADP + Orthophosphate + Aminoimidazole ribotide (R04208, EC 6.3.3.1). Catalysed by phosphoribosylformylglycinamidine cyclo-ligase: AB284_09355.
Step 6: Aminoimidazole ribotide => 5-Carboxyamino-1-(5-phospho-D-ribosyl)imidazole. ATP + Aminoimidazole ribotide + HCO3- <=> ADP + Orthophosphate + 5-Carboxyamino-1-(5-phospho-D-ribosyl)imidazole (R07404, EC 6.3.4.18). Catalysed by 5-(carboxyamino)imidazole ribonucleotide synthase: AB284_19620.
Step 7: 5-Carboxyamino-1-(5-phospho-D-ribosyl)imidazole <=> 1-(5-Phospho-D-ribosyl)-5-amino-4-imidazolecarboxylate (R07405, EC 5.4.99.18). Catalysed by 5-(carboxyamino)imidazole ribonucleotide mutase: purE (AB284_19615).
Step 8: 1-(5-Phospho-D-ribosyl)-5-amino-4-imidazolecarboxylate <=> 1-(5'-Phosphoribosyl)-5-amino-4-(N-succinocarboxamide)-imidazole. ATP + 1-(5-Phospho-D-ribosyl)-5-amino-4-imidazolecarboxylate + L-Aspartate <=> ADP + Orthophosphate + 1-(5'-Phosphoribosyl)-5-amino-4-(N-succinocarboxamide)-imidazole (R04591, EC 6.3.2.6). Catalysed by phosphoribosylaminoimidazole-succinocarboxamide synthase: AB284_09435.
Step 9: 1-(5'-Phosphoribosyl)-5-amino-4-(N-succinocarboxamide)-imidazole <=> 1-(5'-Phosphoribosyl)-5-amino-4-imidazolecarboxamide. 1-(5'-Phosphoribosyl)-5-amino-4-(N-succinocarboxamide)-imidazole <=> Fumarate + 1-(5'-Phosphoribosyl)-5-amino-4-imidazolecarboxamide (R04559, EC 4.3.2.2). Catalysed by adenylosuccinate lyase: AB284_16525.
Step 10: 1-(5'-Phosphoribosyl)-5-amino-4-imidazolecarboxamide => 1-(5'-Phosphoribosyl)-5-formamido-4-imidazolecarboxamide. 10-Formyltetrahydrofolate + 1-(5'-Phosphoribosyl)-5-amino-4-imidazolecarboxamide <=> Tetrahydrofolate + 1-(5'-Phosphoribosyl)-5-formamido-4-imidazolecarboxamide (R04560, EC 2.1.2.3). Catalysed by phosphoribosylaminoimidazolecarboxamide formyltransferase / IMP cyclohydrolase: purH (AB284_24040).
Step 11: 1-(5'-Phosphoribosyl)-5-formamido-4-imidazolecarboxamide <=> IMP. IMP + H2O <=> 1-(5'-Phosphoribosyl)-5-formamido-4-imidazolecarboxamide (R01127, EC 3.5.4.10). Catalysed by phosphoribosylaminoimidazolecarboxamide formyltransferase / IMP cyclohydrolase: purH.

Guanine ribonucleotide biosynthesis, IMP => GDP,GTP (module M00050, complete in this genome):
Step 1: IMP => Xanthosine 5'-phosphate. IMP + NAD+ + H2O <=> Xanthosine 5'-phosphate + NADH + H+ (R01130, EC 1.1.1.205). Catalysed by IMP dehydrogenase: AB284_09275.
Step 2: Xanthosine 5'-phosphate => GMP. ATP + Xanthosine 5'-phosphate + Ammonia <=> AMP + Diphosphate + GMP (R01230, EC 6.3.5.2). Catalysed by GMP synthase (glutamine-hydrolysing): guaA (AB284_09280). Alternatively: ATP + Xanthosine 5'-phosphate + L-Glutamine + H2O <=> AMP + Diphosphate + GMP + L-Glutamate (R01231, EC 6.3.5.2). Catalysed by GMP synthase (glutamine-hydrolysing): guaA.
Step 3: GMP <=> GDP. ATP + GMP <=> ADP + GDP (R00332, EC 2.7.4.8). Catalysed by guanylate kinase: gmk (AB284_01535).
Step 4: GDP <=> GTP. ATP + GDP <=> ADP + GTP (R00330, EC 2.7.4.6). Catalysed by nucleoside-diphosphate kinase: AB284_09205.

Adenine ribonucleotide biosynthesis, IMP => ADP,ATP (module M00049, complete in this genome):
Step 1: IMP => N6-(1,2-Dicarboxyethyl)-AMP. GTP + IMP + L-Aspartate <=> GDP + Orthophosphate + N6-(1,2-Dicarboxyethyl)-AMP (R01135, EC 6.3.4.4). Catalysed by adenylosuccinate synthase: AB284_22950.
Step 2: N6-(1,2-Dicarboxyethyl)-AMP => AMP. N6-(1,2-Dicarboxyethyl)-AMP <=> Fumarate + AMP (R01083, EC 4.3.2.2). Catalysed by adenylosuccinate lyase: AB284_16525.
Step 3: AMP <=> ADP. ATP + AMP <=> 2 ADP (R00127, EC 2.7.4.3). Catalysed by adenylate kinase: adk (AB284_19730).
Step 4: ADP <=> ATP. ATP + NDP <=> ADP + Nucleoside triphosphate (R00331, EC 2.7.4.6). Catalysed by nucleoside-diphosphate kinase: AB284_09205.

Deoxyribonucleotide biosynthesis, ADP/GDP/CDP/UDP => dATP/dGTP/dCTP/dUTP (module M00053, complete in this genome):
Step 1: ADP => dADP. dADP + Thioredoxin disulfide + H2O <=> Thioredoxin + ADP (R02017, EC 1.17.4.1). Catalysed by ribonucleoside-diphosphate reductase alpha chain: AB284_08330, AB284_10250; ribonucleoside-diphosphate reductase beta chain: AB284_08325, AB284_10245.
Step 2: dADP <=> dATP. ATP + dADP <=> ADP + dATP (R01137, EC 2.7.4.6). Catalysed by nucleoside-diphosphate kinase: AB284_09205.
Step 3: New starting compound: GDP => dGDP. dGDP + Thioredoxin disulfide + H2O <=> GDP + Thioredoxin (R02019, EC 1.17.4.1). Catalysed by ribonucleoside-diphosphate reductase alpha chain: AB284_08330, AB284_10250; ribonucleoside-diphosphate reductase beta chain: AB284_08325, AB284_10245.
Step 4: dGDP <=> dGTP. ATP + dGDP <=> ADP + dGTP (R01857, EC 2.7.4.6). Catalysed by nucleoside-diphosphate kinase: AB284_09205.
Step 5: New starting compound: CDP => dCDP. dCDP + Thioredoxin disulfide + H2O <=> Thioredoxin + CDP (R02024, EC 1.17.4.1). Catalysed by ribonucleoside-diphosphate reductase alpha chain: AB284_08330, AB284_10250; ribonucleoside-diphosphate reductase beta chain: AB284_08325, AB284_10245.
Step 6: dCDP => dCTP. ATP + dCDP <=> ADP + dCTP (R02326, EC 2.7.4.6). Catalysed by nucleoside-diphosphate kinase: AB284_09205.
Step 7: New starting compound: UDP => dUDP. dUDP + Thioredoxin disulfide + H2O <=> Thioredoxin + UDP (R02018, EC 1.17.4.1). Catalysed by ribonucleoside-diphosphate reductase alpha chain: AB284_08330, AB284_10250; ribonucleoside-diphosphate reductase beta chain: AB284_08325, AB284_10245.
Step 8: dUDP => dUTP. ATP + dUDP <=> ADP + dUTP (R02331, EC 2.7.4.6). Catalysed by nucleoside-diphosphate kinase: AB284_09205.

Adenine ribonucleotide degradation, AMP => Urate (module M00958, partly present):
Step 1: AMP => IMP. Reaction R00181. No gene is listed for this step.
Step 2: IMP => Inosine. IMP + H2O <=> Inosine + Orthophosphate (R01126, EC 3.1.3.5, 3.1.3.-). Catalysed by 5'-nucleotidase: AB284_18775; 5'/3'-nucleotidase: surE (AB284_07965); 5'-nucleotidase / UDP-sugar diphosphatase: ushA (AB284_19705); GMP/IMP 5'-nucleotidase: AB284_03855.
Step 3: From the substrate of step 1: AMP => Adenosine. AMP + H2O <=> Adenosine + Orthophosphate (R00183, EC 3.1.3.5). Catalysed by 5'-nucleotidase: AB284_18775; 5'/3'-nucleotidase: surE; 5'-nucleotidase / UDP-sugar diphosphatase: ushA.
Step 4: Adenosine => Inosine. Adenosine + H2O <=> Inosine + Ammonia (R01560, EC 3.5.4.4). Catalysed by adenosine deaminase: AB284_15315; purine-nucleoside/S-methyl-5'-thioadenosine phosphorylase / adenosine deaminase: AB284_08720.
Step 5: Inosine <=> Hypoxanthine. Inosine + Orthophosphate <=> Hypoxanthine + alpha-D-Ribose 1-phosphate (R01863, EC 2.4.2.1). Catalysed by purine-nucleoside phosphorylase: deoD (AB284_21765); purine-nucleoside/S-methyl-5'-thioadenosine phosphorylase / adenosine deaminase: AB284_08720; purine/pyrimidine-nucleoside phosphorylase: AB284_20270.
Step 6: Hypoxanthine => Xanthine. Reaction R01768 or R01769. No gene is listed for this step.
Step 7: Xanthine => Urate. Reaction R02103 or R02107. No gene is listed for this step.

Guanine ribonucleotide degradation, GMP => Urate (module M00959, partly present):
Step 1: GMP => Guanosine. GMP + H2O <=> Guanosine + Orthophosphate (R01227, EC 3.1.3.5, 3.1.3.-). Catalysed by 5'-nucleotidase: AB284_18775; 5'/3'-nucleotidase: surE; 5'-nucleotidase / UDP-sugar diphosphatase: ushA; GMP/IMP 5'-nucleotidase: AB284_03855.
Step 2: Guanosine <=> Guanine. Guanosine + Orthophosphate <=> Guanine + alpha-D-Ribose 1-phosphate (R02147, EC 2.4.2.1). Catalysed by purine-nucleoside phosphorylase: deoD; purine-nucleoside/S-methyl-5'-thioadenosine phosphorylase / adenosine deaminase: AB284_08720; purine/pyrimidine-nucleoside phosphorylase: AB284_20270.
Step 3: Guanine => Xanthine. Reaction R01676. No gene is listed for this step.
Step 4: Xanthine => Urate. Reaction R02103 or R02107. No gene is listed for this step.

Further reactions:
* 5-Hydroxyisourate => 5-Hydroxy-2-oxo-4-ureido-2,5-dihydro-1H-imidazole-5-carboxylate. 5-Hydroxyisourate + H2O <=> 5-Hydroxy-2-oxo-4-ureido-2,5-dihydro-1H-imidazole-5-carboxylate (R06601, EC 3.5.2.17). Catalysed by 5-hydroxyisourate hydrolase: AB284_01825.
* D-Ribose 5-phosphate => 5-Phospho-alpha-D-ribose 1-diphosphate. ATP + D-Ribose 5-phosphate <=> AMP + 5-Phospho-alpha-D-ribose 1-diphosphate (R01049, EC 2.7.6.1). Catalysed by ribose-phosphate pyrophosphokinase: AB284_12705.
* 1-(5'-Phosphoribosyl)-5-amino-4-imidazolecarboxamide <=> 5-Amino-4-imidazolecarboxyamide. 1-(5'-Phosphoribosyl)-5-amino-4-imidazolecarboxamide + Diphosphate <=> 5-Amino-4-imidazolecarboxyamide + 5-Phospho-alpha-D-ribose 1-diphosphate (R04378, EC 2.4.2.7). Catalysed by adenine phosphoribosyltransferase: AB284_19755.
* AMP => Adenine. AMP + H2O <=> Adenine + D-Ribose 5-phosphate (R00182, EC 3.2.2.4). Catalysed by AMP nucleosidase: AB284_11140; pyrimidine/purine-5'-nucleotide nucleosidase: AB284_07775.
* Hypoxanthine => IMP. IMP + Diphosphate <=> Hypoxanthine + 5-Phospho-alpha-D-ribose 1-diphosphate (R01132, EC 2.4.2.8). Catalysed by hypoxanthine phosphoribosyltransferase: AB284_21115.
* Adenine <=> Deoxyadenosine. Deoxyadenosine + Orthophosphate <=> Adenine + 2-Deoxy-D-ribose 1-phosphate (R02557, EC 2.4.2.1). Catalysed by purine-nucleoside phosphorylase: deoD.
* dAMP <=> dADP. ATP + dAMP <=> ADP + dADP (R01547, EC 2.7.4.3). Catalysed by adenylate kinase: adk.
* dAMP <=> Deoxyadenosine. dAMP + H2O <=> Deoxyadenosine + Orthophosphate (R02088, EC 3.1.3.5, 3.1.3.89). Catalysed by 5'-nucleotidase: AB284_18775; 5'/3'-nucleotidase: surE; 5'-nucleotidase: AB284_23795; 5'-deoxynucleotidase: AB284_10050; 5'-nucleotidase / UDP-sugar diphosphatase: ushA.
* Deoxyadenosine => Deoxyinosine. Deoxyadenosine + H2O <=> Deoxyinosine + Ammonia (R02556, EC 3.5.4.4). Catalysed by adenosine deaminase: AB284_15315.
* Deoxyinosine <=> Hypoxanthine. Deoxyinosine + Orthophosphate <=> Hypoxanthine + 2-Deoxy-D-ribose 1-phosphate (R02748, EC 2.4.2.1). Catalysed by purine-nucleoside phosphorylase: deoD.
* AMP <=> Adenine. AMP + Diphosphate <=> Adenine + 5-Phospho-alpha-D-ribose 1-diphosphate (R00190, EC 2.4.2.7). Catalysed by adenine phosphoribosyltransferase: AB284_19755.
* Inosine <=> IMP. ATP + Inosine <=> ADP + IMP (R01131, EC 2.7.1.73). Catalysed by inosine kinase: AB284_19720.
* Adenosine <=> Adenine. Adenosine + Orthophosphate <=> Adenine + alpha-D-Ribose 1-phosphate (R01561, EC 2.4.2.1). Catalysed by purine-nucleoside phosphorylase: deoD; purine-nucleoside/S-methyl-5'-thioadenosine phosphorylase / adenosine deaminase: AB284_08720; purine/pyrimidine-nucleoside phosphorylase: AB284_20270.
* Xanthine => Xanthosine 5'-phosphate. Xanthosine 5'-phosphate + Diphosphate <=> Xanthine + 5-Phospho-alpha-D-ribose 1-diphosphate (R02142, EC 2.4.2.22, 2.4.2.8). Catalysed by hypoxanthine phosphoribosyltransferase: AB284_21115; xanthine phosphoribosyltransferase: AB284_20540.
* Xanthosine 5'-phosphate => Xanthosine. Xanthosine 5'-phosphate + H2O <=> Xanthosine + Orthophosphate (R02719, EC 3.1.3.5). Catalysed by 5'-nucleotidase: AB284_18775; 5'/3'-nucleotidase: surE; 5'-nucleotidase / UDP-sugar diphosphatase: ushA.
* Xanthosine <=> Xanthine. Xanthosine + Orthophosphate <=> Xanthine + alpha-D-Ribose 1-phosphate (R02297, EC 2.4.2.1). Catalysed by purine-nucleoside phosphorylase: deoD; purine/pyrimidine-nucleoside phosphorylase: AB284_20270.
* Urea => HCO3- + Ammonia. Urea + 2 H2O <=> HCO3- + 2 Ammonia (R13420, EC 3.5.1.5). Catalysed by urease subunit alpha: ureC (AB284_06185); urease subunit beta: ureB (AB284_06190); urease subunit gamma: ureA (AB284_06195).
* Carbamoyl phosphate => HCO3- + Ammonia. ATP + Ammonia + HCO3- <=> ADP + Carbamoyl phosphate + H2O (R00150, EC 2.7.2.2). Catalysed by carbamate kinase: AB284_08400, AB284_22510.
* P1,P4-Bis(5'-adenosyl)tetraphosphate => ADP. P1,P4-Bis(5'-adenosyl)tetraphosphate + H2O <=> 2 ADP (R00125, EC 3.6.1.41). Catalysed by bis(5'-nucleosyl)-tetraphosphatase (symmetrical): apaH (AB284_21495).
* ATP => AMP. ATP + H2O <=> AMP + Diphosphate (R00087, EC 3.6.1.9). Catalysed by nucleoside triphosphate diphosphatase: mazG (AB284_07845).
* ATP => 3',5'-Cyclic AMP. ATP <=> 3',5'-Cyclic AMP + Diphosphate (R00089, EC 4.6.1.1). Catalysed by adenylate cyclase, class 1: cyaA (AB284_01180).
* 3',5'-Cyclic AMP => AMP. 3',5'-Cyclic AMP + H2O <=> AMP (R00191, EC 3.1.4.53). Catalysed by 3',5'-cyclic-AMP phosphodiesterase: AB284_06315.
* ATP => dATP. ATP + Formate <=> dATP + CO2 + H2O (R11634, EC 1.1.98.6). Catalysed by ribonucleoside-triphosphate reductase (formate): AB284_22595.
* GMP => IMP. IMP + Ammonia + NADP+ <=> GMP + NADPH + H+ (R01134, EC 1.7.1.7). Catalysed by GMP reductase: AB284_21235.
* GMP <=> Guanosine. ATP + Guanosine <=> ADP + GMP (R01228, EC 2.7.1.73). Catalysed by inosine kinase: AB284_19720.
* Guanine => GMP. GMP + Diphosphate <=> Guanine + 5-Phospho-alpha-D-ribose 1-diphosphate (R01229, EC 2.4.2.22, 2.4.2.8). Catalysed by hypoxanthine phosphoribosyltransferase: AB284_21115; xanthine phosphoribosyltransferase: AB284_20540.
* dGTP => dGMP. dGTP + H2O <=> dGMP + Diphosphate (R01855, EC 3.6.1.-). Catalysed by XTP/dITP diphosphohydrolase: AB284_07005.
* dGMP <=> Deoxyguanosine. dGMP + H2O <=> Deoxyguanosine + Orthophosphate (R01968, EC 3.1.3.5, 3.1.3.89). Catalysed by 5'-nucleotidase: AB284_18775; 5'/3'-nucleotidase: surE; 5'-nucleotidase: AB284_23795; 5'-deoxynucleotidase: AB284_10050; 5'-nucleotidase / UDP-sugar diphosphatase: ushA.
* dGMP <=> dGDP. ATP + dGMP <=> ADP + dGDP (R02090, EC 2.7.4.8). Catalysed by guanylate kinase: gmk.
* N6-Succino-2-amino-2'-deoxyadenylate => dZMP. N6-Succino-2-amino-2'-deoxyadenylate <=> dZMP + Fumarate (R12851, EC 4.3.2.2). Catalysed by adenylosuccinate lyase: AB284_16525.
* dZMP => dZDP. dZMP + ATP <=> dZDP + ADP (R12852, EC 2.7.4.8). Catalysed by guanylate kinase: gmk.
* dZDP => dZTP. dZDP + ATP <=> dZTP + ADP (R12853, EC 2.7.4.6). Catalysed by nucleoside-diphosphate kinase: AB284_09205.
* Deoxyguanosine <=> Guanine. Deoxyguanosine + Orthophosphate <=> Guanine + 2-Deoxy-D-ribose 1-phosphate (R01969, EC 2.4.2.1). Catalysed by purine-nucleoside phosphorylase: deoD.
* dGTP => Deoxyguanosine. dGTP + H2O <=> Deoxyguanosine + Triphosphate (R01856, EC 3.1.5.1). Catalysed by dGTPase: dgt (AB284_20925).
* GTP => GMP. GTP + H2O <=> GMP + Diphosphate (R00426, EC 3.6.1.9). Catalysed by nucleoside triphosphate diphosphatase: mazG.
* GTP => Guanosine 3'-diphosphate 5'-triphosphate. ATP + GTP <=> AMP + Guanosine 3'-diphosphate 5'-triphosphate (R00429, EC 2.7.6.5). Catalysed by GTP pyrophosphokinase: relA (AB284_07840); GTP diphosphokinase / guanosine-3',5'-bis(diphosphate) 3'-diphosphatase: AB284_01545.
* Guanosine 3'-diphosphate 5'-triphosphate <=> Guanosine 3',5'-bis(diphosphate). Guanosine 3'-diphosphate 5'-triphosphate + H2O <=> Guanosine 3',5'-bis(diphosphate) + Orthophosphate (R03409, EC 3.6.1.11, 3.6.1.40). Catalysed by exopolyphosphatase / guanosine-5'-triphosphate,3'-diphosphate pyrophosphatase: AB284_01295, AB284_09340.
* Guanosine 3',5'-bis(diphosphate) <=> GDP. Guanosine 3',5'-bis(diphosphate) + H2O <=> GDP + Diphosphate (R00336, EC 3.1.7.2). Catalysed by GTP diphosphokinase / guanosine-3',5'-bis(diphosphate) 3'-diphosphatase: AB284_01545.
* GTP => 3',5'-Cyclic GMP. GTP <=> 3',5'-Cyclic GMP + Diphosphate (R00434, EC 4.6.1.1). Catalysed by adenylate cyclase, class 1: cyaA.
* GTP => dGTP. GTP + Formate <=> dGTP + CO2 + H2O (R11633, EC 1.1.98.6). Catalysed by ribonucleoside-triphosphate reductase (formate): AB284_22595.
* ITP => IDP. ITP + H2O <=> IDP + Orthophosphate (R00719, EC 3.6.1.73). Catalysed by inosine/xanthosine triphosphatase: yjjX (AB284_21710).
* IDP <=> ITP. ATP + IDP <=> ADP + ITP (R00722, EC 2.7.4.6). Catalysed by nucleoside-diphosphate kinase: AB284_09205.
* ITP => IMP. ITP + H2O <=> IMP + Diphosphate (R00720, EC 3.6.1.66). Catalysed by XTP/dITP diphosphohydrolase: AB284_07005; nucleoside triphosphate diphosphatase: mazG.
* ADP-ribose => D-Ribose 5-phosphate. ADP-ribose + H2O <=> AMP + D-Ribose 5-phosphate (R01054, EC 3.6.1.13, 3.6.1.-). Catalysed by ADP-ribose diphosphatase: nudF (AB284_06305); ADP compounds hydrolase: nudE (AB284_03870).
* alpha-D-Ribose 1-phosphate <=> D-Ribose 5-phosphate (R01057, EC 5.4.2.2, 5.4.2.7). Catalysed by phosphoglucomutase: AB284_18710; phosphopentomutase: AB284_21770.
* XTP => Xanthosine 5'-phosphate. XTP + H2O <=> Xanthosine 5'-phosphate + Diphosphate (R02720, EC 3.6.1.66). Catalysed by XTP/dITP diphosphohydrolase: AB284_07005.
* dIDP <=> dITP. ATP + dIDP <=> ADP + dITP (R03530, EC 2.7.4.6). Catalysed by nucleoside-diphosphate kinase: AB284_09205.
* dITP => 2'-Deoxyinosine 5'-phosphate. dITP + H2O <=> 2'-Deoxyinosine 5'-phosphate + Diphosphate (R03531, EC 3.6.1.66). Catalysed by XTP/dITP diphosphohydrolase: AB284_07005.
* 2',3'-Cyclic AMP => 3'-AMP. 2',3'-Cyclic AMP + H2O <=> 3'-AMP (R03537, EC 3.1.4.16). Catalysed by 2',3'-cyclic-nucleotide 2'-phosphodiesterase / 3'-nucleotidase: cpdB (AB284_22785).
* 3'-AMP => Adenosine. 3'-AMP + H2O <=> Adenosine + Orthophosphate (R01562, EC 3.1.3.6). Catalysed by 2',3'-cyclic-nucleotide 2'-phosphodiesterase / 3'-nucleotidase: cpdB; 5'/3'-nucleotidase: surE.
* 2',3'-Cyclic GMP => Guanosine 3'-phosphate. 2',3'-Cyclic GMP + H2O <=> Guanosine 3'-phosphate (R05135, EC 3.1.4.16). Catalysed by 2',3'-cyclic-nucleotide 2'-phosphodiesterase / 3'-nucleotidase: cpdB.
* Guanosine 3'-phosphate => Guanosine. Guanosine 3'-phosphate + H2O <=> Guanosine + Orthophosphate (R02148, EC 3.1.3.6). Catalysed by 2',3'-cyclic-nucleotide 2'-phosphodiesterase / 3'-nucleotidase: cpdB; 5'/3'-nucleotidase: surE.
* Sulfate => Adenylyl sulfate. ATP + Sulfate <=> Diphosphate + Adenylyl sulfate (R00529, EC 2.7.7.4). Catalysed by sulfate adenylyltransferase subunit 1: cysN (AB284_07930); sulfate adenylyltransferase subunit 2: AB284_07925.
* Adenylyl sulfate => 3'-Phosphoadenylyl sulfate. ATP + Adenylyl sulfate <=> ADP + 3'-Phosphoadenylyl sulfate (R00509, EC 2.7.1.25). Catalysed by adenylylsulfate kinase: AB284_07935.

Modules complete in this genome:
* De novo purine biosynthesis, PRPP + glutamine => IMP (M00048)
* Adenine ribonucleotide biosynthesis, IMP => ADP,ATP (M00049)
* Guanine ribonucleotide biosynthesis, IMP => GDP,GTP (M00050)
* Deoxyribonucleotide biosynthesis, ADP/GDP/CDP/UDP => dATP/dGTP/dCTP/dUTP (M00053)
* PRPP biosynthesis, ribose-5P => PRPP (M00005)
